One subsystem of 1501391.3 (emmamglass/ProbioticsAndWomensHealth), a genome-scale metabolic model of Alistipes inops: 4 reactions and 4 genes.
The model file names no subsystems; reactions are grouped by the subsystem or pathway that their identifiers have in BiGG, VMH, KEGG or MetaCyc, so a group may be only a fragment of its pathway.
The model names genes by KEGG entries, such as tgy:X802_06065. These are probably homologs, not this organism's own genes.

reaction | equation | compartment | EC | gene rule | PMID
Propanoate:CoA ligase (ADP-forming) | Propionate + ATP + CoA <=> Propionyl-CoA + ADP + Phosphate | cytosol | 6.2.1.13 | tgy:X802_06065 | -
Glycerone-Phosphate Phosphate-Lyase (Methylglyoxal-Forming) | Glycerone-phosphate => Phosphate + 2-Oxopropanal | cytosol | 4.2.3.3 | ald:GFH31_04135 | -
R02528 | NADPH + H+ + 2-Oxopropanal <=> Acetol + NADP | cytosol | 1.1.1.- | boa:Bovatus_01214 | -
ATP:propanoate phosphotransferase | ATP + Propionate <=> Propionyl phosphate + ADP | cytosol | 2.7.2.1, 2.7.2.15 | ttz:FHG85_06520 | -

Subsystem: Propanoate metabolism